One subsystem of Lactobacillus reuteri strain 1366 (Tjmoutinho/Lactobacillus), a genome-scale metabolic model of Limosilactobacillus reuteri: 86 reactions and 58 genes.
The model file names no subsystems; reactions are grouped by the subsystem or pathway that their identifiers have in BiGG, VMH, KEGG or MetaCyc, so a group may be only a fragment of its pathway.

reaction | equation | compartment | EC | gene rule | PMID
hydrogenase (ubiquinone-8: 2 protons) | 2 H+ [cytosol] + H2 [cytosol] + Ubiquinone-8 [cytosol] -> 2 H+ [extracellular] + Ubiquinol-8 [cytosol] | several | 1.18.99.1 | 1598_._291_._peg_._26 | -
L-methionine R-oxide transport via ABC system | H2O [cytosol] + ATP [cytosol] + L-methionine R-oxide [extracellular] -> ADP [cytosol] + Phosphate [cytosol] + H+ [cytosol] + L-methionine R-oxide [cytosol] | several | - | (1598_._291_._peg_._2125 or 1598_._291_._peg_._405 or 1598_._291_._peg_._526) and 1598_._291_._peg_._403 | -
Lead (Pb+2) ABC transporter | H2O [cytosol] + ATP [cytosol] + Pb [cytosol] -> ADP [cytosol] + Phosphate [cytosol] + H+ [cytosol] + Pb [extracellular] | several | - | 1598_._291_._peg_._1591 or 1598_._291_._peg_._1783 or 1598_._291_._peg_._2038 | -
glycine transport in/out via proton symport | Glycine [extracellular] + H+ [extracellular] <-> Glycine [cytosol] + H+ [cytosol] | several | 2.A.3.1.- | 1598_._291_._peg_._1031 or 1598_._291_._peg_._515 | -
salicin transport via PEP:Pyr PTS | Phosphoenolpyruvate [cytosol] + Salicin [extracellular] <-> Pyruvate [cytosol] + Salicin-6P [cytosol] | several | - | 1598_._291_._peg_._1226 or 1598_._291_._peg_._77 | -
D-glucosamine transport via PEP:Pyr PTS | Phosphoenolpyruvate [cytosol] + GLUM [extracellular] <-> Pyruvate [cytosol] + D-Glucosamine phosphate [cytosol] | several | - | 1598_._291_._peg_._1226 or 1598_._291_._peg_._77 | -
D-fructose transport via PEP:Pyr PTS | Phosphoenolpyruvate [cytosol] + D-Fructose [extracellular] <-> Pyruvate [cytosol] + D-fructose-1-phosphate [cytosol] | several | - | 1598_._291_._peg_._1226 or 1598_._291_._peg_._77 | -
mannitol transport via PEP:Pyr PTS | Phosphoenolpyruvate [cytosol] + D-Mannitol [extracellular] <-> Pyruvate [cytosol] + D-mannitol-1-phosphate [cytosol] | several | - | 1598_._291_._peg_._1226 or 1598_._291_._peg_._77 | -
maltose transport via PEP:Pyr PTS | Phosphoenolpyruvate [cytosol] + Maltose [extracellular] <-> Pyruvate [cytosol] + maltose-6-phosphate [cytosol] | several | - | 1598_._291_._peg_._1226 or 1598_._291_._peg_._77 | -
sucrose transport via PEP:Pyr PTS | Phosphoenolpyruvate [cytosol] + Sucrose [extracellular] <-> Pyruvate [cytosol] + 6-Phosphosucrose [cytosol] | several | - | 1598_._291_._peg_._1226 or 1598_._291_._peg_._77 | -
Galactitol transport via PEP:Pyr PTS | Phosphoenolpyruvate [cytosol] + Dulcose [extracellular] <-> Pyruvate [cytosol] + Galactitol 1-phosphate [cytosol] | several | - | (1598_._291_._peg_._1226 or 1598_._291_._peg_._77) and 1598_._291_._peg_._1376 | -
N-Acetyl-D-glucosamine transport via PEP:Pyr PTS | Phosphoenolpyruvate [cytosol] + N-Acetyl-D-glucosamine [extracellular] <-> Pyruvate [cytosol] + N-Acetyl-D-glucosamine 6-phosphate [cytosol] | several | - | 1598_._291_._peg_._1226 or 1598_._291_._peg_._77 | -
arbutin transport via PEP:Pyr PTS | Phosphoenolpyruvate [cytosol] + Ursin [extracellular] <-> Pyruvate [cytosol] + Arbutin-6P [cytosol] | several | - | 1598_._291_._peg_._1226 or 1598_._291_._peg_._77 | -
D-sorbitol transport via PEP:Pyr PTS | Phosphoenolpyruvate [cytosol] + Sorbitol [extracellular] <-> Pyruvate [cytosol] + Sorbitol 6-phosphate [cytosol] | several | - | 1598_._291_._peg_._1226 or 1598_._291_._peg_._77 | -
D-mannose transport via PEP:Pyr PTS | Phosphoenolpyruvate [cytosol] + D-Mannose [extracellular] <-> Pyruvate [cytosol] + D-mannose-6-phosphate [cytosol] | several | - | 1598_._291_._peg_._1226 or 1598_._291_._peg_._77 | -
D-glucose transport via PEP:Pyr PTS | D-Glucose [extracellular] + Phosphoenolpyruvate [cytosol] <-> Pyruvate [cytosol] + D-glucose-6-phosphate [cytosol] | several | - | 1598_._291_._peg_._1226 or 1598_._291_._peg_._77 | -
trehalose transport via PEP:Pyr PTS | Phosphoenolpyruvate [cytosol] + TRHL [extracellular] <-> Pyruvate [cytosol] + Trehalose 6-phosphate [cytosol] | several | - | 1598_._291_._peg_._1226 or 1598_._291_._peg_._77 | -
cellobiose transport via PEP:Pyr PTS | Phosphoenolpyruvate [cytosol] + CELB [extracellular] <-> Pyruvate [cytosol] + cellobiose 6-phoshate [cytosol] | several | - | 1598_._291_._peg_._444 | -
Cadmium-translocating P-type ATPase | H2O [cytosol] + ATP [cytosol] + Cd2+ [cytosol] -> ADP [cytosol] + Phosphate [cytosol] + H+ [cytosol] + Cd2+ [extracellular] | several | 3.6.3.3, 3.6.3.46, 3.A.3.-.- | 1598_._291_._peg_._1591 or 1598_._291_._peg_._1783 or 1598_._291_._peg_._2038 | -
H2Ot5 | H2O [cytosol] -> H2O [extracellular] | several | - | - | -
Na+/glutamate symport | L-Glutamate [extracellular] + Na+ [extracellular] <-> L-Glutamate [cytosol] + Na+ [cytosol] | several | - | 1598_._291_._peg_._2119 | -
4-aminobutyrate/glutamate antiport | L-Glutamate [extracellular] + GABA [cytosol] <-> L-Glutamate [cytosol] + GABA [extracellular] | several | - | 1598_._291_._peg_._32 or 1598_._291_._peg_._33 | -
L-arabinose transport via proton symport | H+ [extracellular] + L-Arabinose [extracellular] <-> H+ [cytosol] + L-Arabinose [cytosol] | several | - | 1598_._291_._peg_._56 | -
D-gluconate transport via proton symport, reversible | H+ [extracellular] + GLCN [extracellular] <-> H+ [cytosol] + GLCN [cytosol] | several | - | 1598_._291_._peg_._230 | -
Ammonia transport via diffusion | NH3 [extracellular] <-> NH3 [cytosol] | several | - | 1598_._291_._peg_._2031 | -
arginine/ornithine antiporter | L-Arginine [extracellular] + Ornithine [cytosol] <-> L-Arginine [cytosol] + Ornithine [extracellular] | several | - | 1598_._291_._peg_._1516 or 1598_._291_._peg_._1517 or 1598_._291_._peg_._153 or 1598_._291_._peg_._1554 or 1598_._291_._peg_._87 or 1598_._291_._peg_._88 | -
iron (II) transport via ABC system | H2O [cytosol] + ATP [cytosol] + Fe2+ [extracellular] -> ADP [cytosol] + Phosphate [cytosol] + H+ [cytosol] + Fe2+ [cytosol] | several | - | 1598_._291_._peg_._1343 | -
NMN permease | Nicotinamide ribonucleotide [extracellular] <-> Nicotinamide ribonucleotide [cytosol] | several | - | 1598_._291_._peg_._1764 | -
phosphate-transporting ATPase | H2O [cytosol] + ATP [cytosol] + Phosphate [extracellular] <-> ADP [cytosol] + 2 Phosphate [cytosol] + H+ [cytosol] | several | 3.6.3.27, 3.A.1.7.-, 7.3.2.1 | 1598_._291_._peg_._174 and 1598_._291_._peg_._175 and 1598_._291_._peg_._176 and 1598_._291_._peg_._177 | -
nonpolar-amino-acid-transporting ATPase | H2O [cytosol] + ATP [cytosol] + L-Methionine [extracellular] -> ADP [cytosol] + Phosphate [cytosol] + L-Methionine [cytosol] + H+ [cytosol] | several | 3.6.3.22 | (1598_._291_._peg_._2125 or 1598_._291_._peg_._405 or 1598_._291_._peg_._526) and 1598_._291_._peg_._403 | -
cytochrome oxidase bo3 (ubiquinol-8: 2.5 protons) | 0.5 O2 [cytosol] + 2.5 H+ [cytosol] + Ubiquinol-8 [cytosol] -> H2O [cytosol] + 2.5 H+ [extracellular] + Ubiquinone-8 [cytosol] | several | - | 1598_._291_._peg_._25 and 1598_._291_._peg_._26 | -
zinc transport via ABC system | H2O [cytosol] + ATP [cytosol] + Zn2+ [extracellular] -> ADP [cytosol] + Phosphate [cytosol] + Zn2+ [cytosol] + H+ [cytosol] | several | 3.A.1.15.-, 7.2.2.s | 1598_._291_._peg_._430 | -
D-serine transport via proton symport | H+ [extracellular] + D-Serine [extracellular] <-> H+ [cytosol] + D-Serine [cytosol] | several | 2.A.3.1.- | 1598_._291_._peg_._1031 or 1598_._291_._peg_._515 | -
SERt2 | L-Serine [extracellular] + H+ [extracellular] <-> L-Serine [cytosol] + H+ [cytosol] | several | 2.A.42.-.- | 1598_._291_._peg_._1031 or 1598_._291_._peg_._515 | -
D-xylose transport in via proton symport | H+ [extracellular] + Xylose [extracellular] <-> H+ [cytosol] + Xylose [cytosol] | several | - | 1598_._291_._peg_._56 | -
D-methionine transport via ABC system | H2O [cytosol] + ATP [cytosol] + D-Methionine [extracellular] -> ADP [cytosol] + Phosphate [cytosol] + H+ [cytosol] + D-Methionine [cytosol] | several | 7.4.2.j | (1598_._291_._peg_._2125 or 1598_._291_._peg_._405 or 1598_._291_._peg_._526) and 1598_._291_._peg_._403 | -
Xanthine ion-coupled transport | H+ [extracellular] + XAN [extracellular] <-> H+ [cytosol] + XAN [cytosol] | several | 2.A.40.-.- | 1598_._291_._peg_._1519 | -
riboflavin transport in via proton symport | H+ [extracellular] + Riboflavin [extracellular] <-> H+ [cytosol] + Riboflavin [cytosol] | several | - | 1598_._291_._peg_._193 | -
D-alanine transport via proton symport | H+ [extracellular] + D-Alanine [extracellular] <-> H+ [cytosol] + D-Alanine [cytosol] | several | 2.A.3.1.- | (1598_._291_._peg_._1031 or 1598_._291_._peg_._515) or (1598_._291_._peg_._1031 or 1598_._291_._peg_._515) | -
D-galactose transport in via proton symport | H+ [extracellular] + Galactose [extracellular] <-> H+ [cytosol] + Galactose [cytosol] | several | - | 1598_._291_._peg_._56 or 1598_._291_._peg_._1612 | -
Na+/malate symporter | L-Malate [extracellular] + Na+ [extracellular] <-> L-Malate [cytosol] + Na+ [cytosol] | several | - | 1598_._291_._peg_._134 | -
Maltose permease MAL31 | H+ [extracellular] + L-Malate [extracellular] <-> H+ [cytosol] + L-Malate [cytosol] | several | 2.A.56.-.- | 1598_._291_._peg_._134 | -
L-lysine reversible transport via proton symport | L-Lysine [extracellular] + H+ [extracellular] <-> L-Lysine [cytosol] + H+ [cytosol] | several | - | 1598_._291_._peg_._97 | -
ATP phosphohydrolase (ferric-ion-transporting) | H2O [cytosol] + ATP [cytosol] + fe3 [extracellular] -> ADP [cytosol] + Phosphate [cytosol] + H+ [cytosol] + fe3 [cytosol] | several | 3.6.3.30, 7.2.2.e | - | -
Proton sodium antiport | H+ [cytosol] + Na+ [extracellular] <-> H+ [extracellular] + Na+ [cytosol] | several | - | 1598_._291_._peg_._412 or 1598_._291_._peg_._2062 or (1598_._291_._peg_._1575 and 1598_._291_._peg_._2062) | -
Nitrate reductase (Menaquinol-8) | 2 H+ [cytosol] + Nitrate [cytosol] + Menaquinol 8 [cytosol] <-> H2O [cytosol] + 2 H+ [extracellular] + Nitrite [cytosol] + Menaquinone 8 [cytosol] | several | - | 1598_._291_._peg_._1135 and 1598_._291_._peg_._1136 and 1598_._291_._peg_._1137 and 1598_._291_._peg_._1138 | -
manganese transport in via proton symport | Mn2+ [extracellular] + H+ [extracellular] -> Mn2+ [cytosol] + H+ [cytosol] | several | 2.A.55.-.- | 1598_._291_._peg_._163 or 1598_._291_._peg_._358 | -
cobalt transport in/out via permease (no H+) | Co2+ [cytosol] <-> Co2+ [extracellular] | several | - | 1598_._291_._peg_._1521 | -
Nitrate reductase (Ubiquinol-8) | 2 H+ [cytosol] + Nitrate [cytosol] + Ubiquinol-8 [cytosol] -> H2O [cytosol] + 2 H+ [extracellular] + Nitrite [cytosol] + Ubiquinone-8 [cytosol] | several | 1.7.99.4 | 1598_._291_._peg_._1135 and 1598_._291_._peg_._1136 and 1598_._291_._peg_._1137 and 1598_._291_._peg_._1138 | -
L-methionine S-oxide transport via ABC system | H2O [cytosol] + ATP [cytosol] + L-Methionine S-oxide [extracellular] -> ADP [cytosol] + Phosphate [cytosol] + H+ [cytosol] + L-Methionine S-oxide [cytosol] | several | - | (1598_._291_._peg_._2125 or 1598_._291_._peg_._405 or 1598_._291_._peg_._526) and 1598_._291_._peg_._403 | -
chlorideion transport out via diffusion | Cl- [cytosol] <-> Cl- [extracellular] | several | - | 1598_._291_._peg_._1165 | -
Transport of a-ketoglutarate, extracellular | 2-Oxoglutarate [extracellular] + H+ [extracellular] <-> 2-Oxoglutarate [cytosol] + H+ [cytosol] | several | 2.A.1.6.- | 1598_._291_._peg_._134 | -
Mercury (Hg+2) ABC transporter | H2O [cytosol] + ATP [cytosol] + Hg2+ [cytosol] -> ADP [cytosol] + Phosphate [cytosol] + H+ [cytosol] + Hg2+ [extracellular] | several | - | 1598_._291_._peg_._1591 or 1598_._291_._peg_._1783 or 1598_._291_._peg_._2038 | -
cytochrome oxidase bd (menaquinol-8: 2 protons) | 0.5 O2 [cytosol] + 2 H+ [cytosol] + Menaquinol 8 [cytosol] -> H2O [cytosol] + 2 H+ [extracellular] + Menaquinone 8 [cytosol] | several | - | 1598_._291_._peg_._26 or 1598_._291_._peg_._25 | -
Hypoxanthine ion-coupled transport | H+ [extracellular] + HYXN [extracellular] <-> H+ [cytosol] + HYXN [cytosol] | several | - | 1598_._291_._peg_._36 | -
Biotin ABC transporter | H2O [cytosol] + ATP [cytosol] + BIOT [extracellular] -> ADP [cytosol] + Phosphate [cytosol] + H+ [cytosol] + BIOT [cytosol] | several | - | 1598_._291_._peg_._2105 | -
O2 transport via diffusion | O2 [extracellular] <-> O2 [cytosol] | several | - | - | -
Uracil permease | H+ [extracellular] + Uracil [extracellular] <-> H+ [cytosol] + Uracil [cytosol] | several | 2.A.40.-.- | 1598_._291_._peg_._74 | -
ATP phosphohydrolase (polar-amino-acid-importing) | H2O [cytosol] + ATP [cytosol] + L-Glutamine [extracellular] -> ADP [cytosol] + Phosphate [cytosol] + L-Glutamine [cytosol] + H+ [cytosol] | several | 3.6.3.21, 7.4.2.1 | 1598_._291_._peg_._108 or 1598_._291_._peg_._516 | -
Potassium uptake | K+ [extracellular] <-> K+ [cytosol] | several | 1.A.1.-.- | 1598_._291_._peg_._1817 | -
thiamine transport via ABC system | H2O [cytosol] + ATP [cytosol] + Thiamin [extracellular] -> ADP [cytosol] + Phosphate [cytosol] + H+ [cytosol] + Thiamin [cytosol] | several | 7.6.2.p | 1598_._291_._peg_._2064 and 1598_._291_._peg_._2065 | -
CO2 transporter via diffusion | CO2 [extracellular] <-> CO2 [cytosol] | several | - | - | -
calcium transport in/out via proton antiporter | Ca2+ [extracellular] + H+ [cytosol] -> Ca2+ [cytosol] + H+ [extracellular] | several | 2.A.19.-.- | - | -
TYRt6 | H+ [extracellular] + L-Tyrosine [extracellular] -> H+ [cytosol] + L-Tyrosine [cytosol] | several | 2.A.3.1.- | - | -
HISt2 | H+ [extracellular] + L-Histidine [extracellular] -> H+ [cytosol] + L-Histidine [cytosol] | several | - | - | -
Guanosine ion-coupled transport | H+ [extracellular] + Guanosine [extracellular] -> H+ [cytosol] + Guanosine [cytosol] | several | - | - | -
spermidine transport via ABC system | H2O [cytosol] + ATP [cytosol] + Spermidine [extracellular] -> ADP [cytosol] + Phosphate [cytosol] + H+ [cytosol] + Spermidine [cytosol] | several | 3.6.3.31 | - | -
L-tryptophan transport in via proton symport | L-Tryptophan [extracellular] + H+ [extracellular] -> L-Tryptophan [cytosol] + H+ [cytosol] | several | 2.A.3.1.- | - | -
Branched chain amino acid:H+ symporter (Isoleucine) | H+ [extracellular] + L-Isoleucine [extracellular] -> H+ [cytosol] + L-Isoleucine [cytosol] | several | - | - | -
4-Hydroxybenzoate transport via proton symport | H+ [extracellular] + 4-Hydroxybenzoate [extracellular] -> H+ [cytosol] + 4-Hydroxybenzoate [cytosol] | several | - | - | -
S-methylmethionine permease | H+ [cytosol] + S-Methyl-L-methionine [cytosol] -> H+ [extracellular] + S-Methyl-L-methionine [extracellular] | several | - | - | -
CoA transporter | CoA [extracellular] -> CoA [cytosol] | several | - | - | -
PHEt6 | L-Phenylalanine [extracellular] + H+ [extracellular] -> L-Phenylalanine [cytosol] + H+ [cytosol] | several | 2.A.3.1.- | - | -
Octadecanoate transport via proton symport | H+ [extracellular] + ocdca [extracellular] -> H+ [cytosol] + ocdca [cytosol] | several | - | - | -
oxidized glutathione irreversible uniport | Oxidized glutathione [extracellular] -> Oxidized glutathione [cytosol] | several | - | - | -
L-valine transport in via proton symport | H+ [extracellular] + L-Valine [extracellular] -> H+ [cytosol] + L-Valine [cytosol] | several | - | - | -
folate transport via proton simport | H+ [extracellular] + Folate [extracellular] -> H+ [cytosol] + Folate [cytosol] | several | - | - | -
oligopeptide-transporting ATPase | H2O [cytosol] + ATP [cytosol] + Ala-Leu [extracellular] -> ADP [cytosol] + Phosphate [cytosol] + H+ [cytosol] + Ala-Leu [cytosol] | several | 3.6.3.23, 3.A.1.5.- | - | -
sulfate transport in via proton symport | Sulfate [extracellular] + H+ [extracellular] -> Sulfate [cytosol] + H+ [cytosol] | several | 2.A.53.-.- | - | -
Branched chain amino acid:H+ symporter (Leucine) | H+ [extracellular] + L-Leucine [extracellular] -> H+ [cytosol] + L-Leucine [cytosol] | several | - | - | -
Menaquinone transport | Menaquinone 7 [extracellular] -> Menaquinone 7 [cytosol] | several | - | - | -
Heme transport via ABC system | H2O [cytosol] + ATP [cytosol] + Heme [extracellular] -> ADP [cytosol] + Phosphate [cytosol] + Heme [cytosol] + H+ [cytosol] | several | - | - | -
Copper transport via ABC system | H2O [cytosol] + ATP [cytosol] + Cu2+ [extracellular] -> ADP [cytosol] + Phosphate [cytosol] + Cu2+ [cytosol] + H+ [cytosol] | several | - | 1598_._291_._peg_._1591 or 1598_._291_._peg_._1783 or 1598_._291_._peg_._2038 | -
Copper-transporting ATPase | H2O [cytosol] + ATP [cytosol] + Cu2+ [cytosol] -> ADP [cytosol] + Phosphate [cytosol] + Cu2+ [extracellular] + H+ [cytosol] | several | 3.6.3.-, 3.6.3.4, 3.A.3.-.- | 1598_._291_._peg_._1591 or 1598_._291_._peg_._1783 or 1598_._291_._peg_._2038 | -
Mg2+-importing ATPase | H2O [cytosol] + ATP [cytosol] + Mg [extracellular] -> ADP [cytosol] + Phosphate [cytosol] + H+ [cytosol] + Mg [cytosol] | several | 3.6.3.2, 7.2.2.m | - | -
magnesium transport in/out via permease (no H+) | Mg [cytosol] <-> Mg [extracellular] | several | 1.A.35.-.- | 1598_._291_._peg_._1521 | -

Subsystem: Transport